Phenylalanine, tyrosine and tryptophan biosynthesis - Nocardioides sp. JQ2195
KEGG pathway noca00400
Organism: Nocardioides sp. JQ2195 (Prokaryotes > Bacteria > Actinomycetota > Nocardioides)
Projected from a reference pathway through KEGG orthologs, so not all of it need apply to this organism.
Only part of this genome's gene assignments is listed here.
Class: Metabolism > Amino acid metabolism

Shikimate pathway, phosphoenolpyruvate + erythrose-4P => chorismate (module M00022, partly present)
(1) Phosphoenolpyruvate + D-Erythrose 4-phosphate => 2-Dehydro-3-deoxy-D-arabino-heptonate 7-phosphate. Phosphoenolpyruvate + D-Erythrose 4-phosphate + H2O <=> 2-Dehydro-3-deoxy-D-arabino-heptonate 7-phosphate + Orthophosphate (R01826, EC 2.5.1.54). Catalysed by 3-deoxy-7-phosphoheptulonate synthase: aroF (ncot_06745).
(2) 2-Dehydro-3-deoxy-D-arabino-heptonate 7-phosphate => 3-Dehydroquinate. 2-Dehydro-3-deoxy-D-arabino-heptonate 7-phosphate <=> 3-Dehydroquinate + Orthophosphate (R03083, EC 4.2.3.4). Catalysed by 3-dehydroquinate synthase: ncot_09945.
(3) 3-Dehydroquinate <=> 3-Dehydroshikimate. 3-Dehydroquinate <=> 3-Dehydroshikimate + H2O (R03084, EC 4.2.1.10). Catalysed by 3-dehydroquinate dehydratase II: ncot_09940.
(4) 3-Dehydroshikimate <=> Shikimate. Reaction R02413.
(5) Shikimate => Shikimate 3-phosphate. ATP + Shikimate <=> ADP + Shikimate 3-phosphate (R02412, EC 2.7.1.71). Catalysed by shikimate kinase: ncot_09950.
(6) Shikimate 3-phosphate <=> 5-O-(1-Carboxyvinyl)-3-phosphoshikimate. Phosphoenolpyruvate + Shikimate 3-phosphate <=> Orthophosphate + 5-O-(1-Carboxyvinyl)-3-phosphoshikimate (R03460, EC 2.5.1.19). Catalysed by 3-phosphoshikimate 1-carboxyvinyltransferase: aroA (ncot_13370).
(7) 5-O-(1-Carboxyvinyl)-3-phosphoshikimate => Chorismate. 5-O-(1-Carboxyvinyl)-3-phosphoshikimate <=> Chorismate + Orthophosphate (R01714, EC 4.2.3.5). Catalysed by chorismate synthase: aroC (ncot_09955).

Phenylalanine biosynthesis, chorismate => phenylpyruvate => phenylalanine (module M00024, partly present)
(1) Chorismate <=> Prephenate (R01715, EC 5.4.99.5). Catalysed by chorismate mutase: aroH (ncot_13545).
(2) Prephenate => Phenylpyruvate. Prephenate <=> Phenylpyruvate + H2O + CO2 (R01373, EC 4.2.1.51). Catalysed by prephenate dehydratase: pheA (ncot_00585), ncot_18385.
(3) Phenylpyruvate <=> L-Phenylalanine. L-Phenylalanine + 2-Oxoglutarate <=> Phenylpyruvate + L-Glutamate (R00694, EC 2.6.1.9). Catalysed by histidinol-phosphate aminotransferase: hisC (ncot_00870), ncot_07030.

Tyrosine biosynthesis, chorismate => HPP => tyrosine (module M00025, partly present)
(1) Chorismate <=> Prephenate. Reaction R01715 (aroH), as in step 1 of module M00024.
(2) Prephenate <=> 3-(4-Hydroxyphenyl)pyruvate. Prephenate + NAD+ <=> 3-(4-Hydroxyphenyl)pyruvate + CO2 + NADH + H+ (R01728, EC 1.3.1.12). Catalysed by prephenate dehydrogenase: ncot_13540.
(3) 3-(4-Hydroxyphenyl)pyruvate <=> L-Tyrosine. L-Tyrosine + 2-Oxoglutarate <=> 3-(4-Hydroxyphenyl)pyruvate + L-Glutamate (R00734, EC 2.6.1.9). Catalysed by histidinol-phosphate aminotransferase: hisC, ncot_07030.

Further reactions
- Chorismate => Anthranilate. Chorismate + Ammonia <=> Anthranilate + Pyruvate + H2O (R00985, EC 4.1.3.27). Catalysed by anthranilate synthase component II: ncot_00805.
- Chorismate => Anthranilate. Chorismate + L-Glutamine <=> Anthranilate + Pyruvate + L-Glutamate (R00986, EC 4.1.3.27). Catalysed by anthranilate synthase component II: ncot_00805.
- Anthranilate <=> N-(5-Phospho-D-ribosyl)anthranilate. N-(5-Phospho-D-ribosyl)anthranilate + Diphosphate <=> Anthranilate + 5-Phospho-alpha-D-ribose 1-diphosphate (R01073, EC 2.4.2.18). Catalysed by anthranilate phosphoribosyltransferase: trpD (ncot_06565).
- 1-(2-Carboxyphenylamino)-1-deoxy-D-ribulose 5-phosphate <=> Indoleglycerol phosphate. 1-(2-Carboxyphenylamino)-1-deoxy-D-ribulose 5-phosphate <=> Indoleglycerol phosphate + CO2 + H2O (R03508, EC 4.1.1.48). Catalysed by indole-3-glycerol phosphate synthase: trpC (ncot_07105).
- Indoleglycerol phosphate <=> L-Tryptophan. L-Serine + Indoleglycerol phosphate <=> L-Tryptophan + D-Glyceraldehyde 3-phosphate + H2O (R02722, EC 4.2.1.20). Catalysed by tryptophan synthase alpha chain: ncot_07115; tryptophan synthase beta chain: ncot_19095.
- L-Arogenate => L-Phenylalanine. L-Arogenate <=> L-Phenylalanine + H2O + CO2 (R00691, EC 4.2.1.51). Catalysed by prephenate dehydratase: pheA, ncot_18385.
- Indoleglycerol phosphate <=> Indole. Indoleglycerol phosphate <=> Indole + D-Glyceraldehyde 3-phosphate (R02340, EC 4.2.1.20). Catalysed by tryptophan synthase alpha chain: ncot_07115; tryptophan synthase beta chain: ncot_19095.
- Indole => L-Tryptophan. L-Serine + Indole <=> L-Tryptophan + H2O (R00674, EC 4.2.1.20). Catalysed by tryptophan synthase alpha chain: ncot_07115; tryptophan synthase beta chain: ncot_19095.
